717960.3 (emmamglass/PATHGENN): Tyrosine metabolism
Organism: Faecalitalea cylindroides T2-87
3 reactions and 3 genes.
The model file names no subsystems; reactions are grouped by the subsystem or pathway that their identifiers have in BiGG, VMH, KEGG or MetaCyc, so a group may be only a fragment of its pathway.
The model names genes by KEGG entries, such as psil:PMA3_18105. These are probably homologs, not this organism's own genes.

- 3-Hydroxyphenylacetate + NADH + O2 + H+ → Homoprotocatechuate + H2O + NAD in the cytosol. 3-Hydroxyphenylacetate,NADH:oxygen oxidoreductase (3-hydroxylating) (EC 1.14.13.3, 1.14.14.9), encoded by psil:PMA3_18105.
- 4-Hydroxyphenylacetate + NADH + O2 + H+ → Homoprotocatechuate + H2O + NAD in the cytosol. 4-hydroxyphenylacetate,NADH:oxygen oxidoreductase (3-hydroxylating) (EC 1.14.13.3, 1.14.14.9), encoded by psil:PMA3_18105.
- 3,4-Dihydroxymandelaldehyde + NADH + H+ ⇌ 3,4-Dihydroxyphenylethyleneglycol + NAD in the cytosol. 3,4-Dihydroxyphenylglycolaldehyde Reductase (EC 1.1.1.1), encoded by eel:EUBELI_01490 or euc:EC1_04010.